4 hydroxyphenylacetate catabolism in Bosea thiooxidans DSM 9653
Subsystem of EMBL GEMs Bosea thiooxidans DSM 9653, a genome-scale metabolic model of Bosea thiooxidans DSM 9653. It holds 8 reactions and 8 genes.
The model file names no subsystems; reactions are grouped by the subsystem or pathway that their identifiers have in BiGG, VMH, KEGG or MetaCyc, so a group may be only a fragment of its pathway.

1. 4 hydroxyphenylacetate 3 monooxygenase FADH2, EC 1.14.14.9
   FADH2 + O2 + 4-Hydroxyphenylacetate → FAD + H2O + 3-4-Dihydroxyphenylacetate  (cytosol)
   Genes: WP_055730615.1

2. 3 4 dihydroxyphenylacetate 2 3 dioxygenase, EC 1.13.11.15
   O2 + 3-4-Dihydroxyphenylacetate → H+ + 2-Hydroxy-5-carboxymethylmuconate-Semialdehyde  (cytosol)

3. 4 carboxy 2 hydroxymuconate 6 semialdehyde dehydrogenase, EC 1.2.1.60
   H2O + NAD+ + 2-Hydroxy-5-carboxymethylmuconate-Semialdehyde → 2 H+ + NADH + 5-Carboxymethyl-2-hydroxymuconate  (cytosol)
   Genes: WP_079592080.1

4. 5 carboxymethyl 2 hydroxymuconate delta isomerase, EC 5.3.3.10
   5-Carboxymethyl-2-hydroxymuconate → 5-Carboxy-2-oxohept-3-enedioate  (cytosol)
   Genes: WP_055730535.1

5. 5 carboxy 2 oxohept 3 enedioate decarboxylation
   H+ + 5-Carboxy-2-oxohept-3-enedioate → CO2 + 2-Hydroxyhepta-2-4-dienedioate  (cytosol)
   Genes: WP_055726336.1

6. 2hh24dd hydratase
   H2O + 2-Hydroxyhepta-2-4-dienedioate → 4-Hydroxy-2-ketopimelate  (cytosol)
   Genes: WP_055730531.1

7. 4h2kpi Lyase, EC 4.1.2.52
   4-Hydroxy-2-ketopimelate → Pyruvate + Succinic semialdehyde  (cytosol)
   Genes: WP_055729761.1

8. 4 hydroxyphenylacetate 3 monooxygenase nadh, EC 1.14.14.9
   H+ + NADH + O2 + 4-Hydroxyphenylacetate → H2O + NAD+ + 3-4-Dihydroxyphenylacetate  (cytosol)
   Genes: WP_055726658.1 or WP_055727947.1 or WP_055730615.1